One subsystem of AGORA2 Sarcina nov ERR2221229, a genome-scale metabolic model of Sarcina nov ERR2221229, version 2.01: 4 reactions and 4 genes.

- 2-Dehydro-3-deoxy-D-gluconate + ATP -> 2-Dehydro-3-deoxy-D-gluconate 6-phosphate + ADP + H+ in the cytosol. 2-dehydro-3-deoxygluconokinase (EC 2.7.1.178, 2.7.1.45), encoded by ERR2221229.contigs.RAST.CDS.37.
- H+ + (R)-lactaldehyde + NADPH <-> (R)-propane-1,2-diol + NADP+ in the cytosol. Lacaldehyde reductase (R-propane-1,2-diol forming), NADPH (EC 1.1.1.21), encoded by ERR2221229.contigs.RAST.CDS.1484.
- L-Ribulose 5-phosphate <-> D-xylulose 5-phosphate(2-) in the cytosol. L-ribulose-phosphate 4-epimerase (EC 5.1.3.4), encoded by ERR2221229.contigs.RAST.CDS.1196.
- ATP + L-xylulose <-> ADP + H+ + L-Xylulose 1-phosphate in the cytosol. Rhamnulokinase (EC 2.7.1.5), encoded by ERR2221229.contigs.RAST.CDS.854.

Genes: ERR2221229.contigs.RAST.CDS.37, ERR2221229.contigs.RAST.CDS.1484, ERR2221229.contigs.RAST.CDS.1196, ERR2221229.contigs.RAST.CDS.854

Subsystem: Pentose and glucuronate interconversions